ModelinRefCondition_pre3a (SystemsBioinformatics/cbmpy): Exchange and demand reactions
Organism: an organism or community that the file does not name
61 reactions.

Boundary reactions, cytosol, both ways: DNA; Cyanophycin (multi-Larginyl-poli [L--aspartic acid]) polimer (n); Growing PHB granule; N1-(alpha-D-ribosyl)-5,6-dimethylbenzimidazole.
Boundary reactions, extracellular space, both ways: Phosphate; Fe3+; potassium; Sulfate; H2O; Cu2+; Fe2+; magnesium; Bicarbonate; O2; Sodium; Mn2+; Molybdate; Nitrate; nickel; Calcium; Co2+; H+; Zinc.
Boundary reactions, extracellular space, leaves the system: L-Alanine; L-Glutamate; L-Lysine; Glycine; Ammonium; L-Malate; Succinate; Spermidine; L-Histidine; Cyanate; H2; Pyruvate; L-Leucine; Acetate; Citrate; L-Serine; L-Glutamine; butane-2,3-diol; Putrescine; L-Arginine; D-Glucose; Fumarate; L-Proline; Ethanol; Urea; D-Fructose; CO2; Carbon monoxide; Sucrose; 2-Oxoglutarate; 2-(beta-D-Glucosyl)-sn-glycerol.
Boundary reactions, cytosol, leaves the system: Glycogen; 5-Methylthio-5-deoxy-D-ribulose 1-phosphate; PHB granule; DNA 5-methylcytosine; Precorrin 3 A; Cyanophycin (multi-Larginyl-poli [L--aspartic acid]) polimer (n+2).
Boundary reactions, extracellular space, enters the system: Photon.